One subsystem of Phycisphaera-mikurensis (paromita98/RECONSTRUCTION-OF-GENOME-SCALE-METABOLIC-MODEL), a genome-scale metabolic model of Phycisphaera mikurensis: 8 reactions and 1 gene.

- ATP + D-Glucose -> H+ + ADP + D-glucose-6-phosphate in the cytosol. ATP:D-glucose 6-phosphotransferase (EC 2.7.1.1, 2.7.1.2), no gene assigned. KEGG R00299; MetaNetX MNXR100612.
- Glucose-1-phosphate <-> D-glucose-6-phosphate in the cytosol. alpha-D-Glucose 1-phosphate 1,6-phosphomutase (EC 5.4.2.2, 2.7.5.1), encoded by NC_017080_1_632109_633446. KEGG R08639; MetaNetX MNXR102548.
- Ribose 1-phosphate <-> ribose-5-phosphate in the cytosol. D-Ribose 1,5-phosphomutase (EC 5.4.2.2, 2.7.5.1), encoded by NC_017080_1_632109_633446. MetaNetX MNXR106810.
- beta-D-Glucose + ATP -> H+ + ADP + beta-D-Glucose 6-phosphate in the cytosol. ATP:beta-D-glucose 6-phosphotransferase (EC 2.7.1.1, 2.7.1.2), no gene assigned. KEGG R01600; MetaNetX MNXR107081.
- Glucose-1-phosphate <-> beta-D-Glucose 6-phosphate in the cytosol. alpha-D-glucose 1,6-phosphomutase (EC 5.4.2.2, 2.7.5.1), encoded by NC_017080_1_632109_633446.
- alpha-D-Hexose 1-phosphate <-> alpha-D-Hexose 6-phosphate in the cytosol. alpha-D-Hexose 1-phosphate 1,6-phosphomutase (EC 5.4.2.2, 2.7.5.1), encoded by NC_017080_1_632109_633446. KEGG R03319; MetaNetX MNXR108091.
- Ribose 1-phosphate <-> alpha-D-Ribose 5-phosphate in the cytosol. D-Ribose 1,5-phosphomutase (EC 5.4.2.2, 2.7.5.1), encoded by NC_017080_1_632109_633446.
- ATP + ALPHA-D-GLUCOSE -> H+ + ADP + 6-O-phosphonato-alpha-D-glucopyranose in the cytosol. ATP:alpha-D-glucose 6-phosphotransferase (EC 2.7.1.1, 2.7.1.2), no gene assigned.

Subsystem: trehalose degradation V